Secondary transporters in Bacillus subtilis subsp. subtilis str. 168
Subsystem of Mergem of iYO844 translated to bigg (mergem v1.1.0) (felipeg210303/B.-subtilis-FBA), a genome-scale metabolic model of Bacillus subtilis subsp. subtilis str. 168. It holds 3 reactions and 2 genes.
The model file names no subsystems; reactions are grouped by the subsystem or pathway that their identifiers have in BiGG, VMH, KEGG or MetaCyc, so a group may be only a fragment of its pathway.

1. Chorismate transport inout via proton symport
   Chorismate [extracellular space] + H+ [extracellular space] ⇌ Chorismate [cytosol] + H+ [cytosol]

2. 2-dehydro-3-deoxy-D-gluconate transport via proton symport, reversible
   2-Dehydro-3-deoxy-D-gluconate [extracellular space] + H+ [extracellular space] ⇌ 2-Dehydro-3-deoxy-D-gluconate [cytosol] + H+ [cytosol]
   Genes: kdgT [BSU22090]

3. D sorbitol transport in via proton symport
   H+ [extracellular space] + D-Sorbitol [extracellular space] → H+ [cytosol] + D-Sorbitol [cytosol]
   Genes: gutP [BSU06160]

Genes: kdgT, gutP